AGORA2 Cutibacterium acnes HL050PA1: Folate metabolism
Organism: Cutibacterium acnes HL050PA1
30 reactions and 31 genes.

1. 4-amino-4-deoxychorismate synthase, EC 2.6.1.85
   chorismate + L-glutamine → 4-amino-4-deoxychorismate + L-glutamate  (cytosol)
   Genes: 765100.3.343_21_22.peg or 765100.3.343_21_22.peg
   MetaNetX MNXR30623

2. 4-aminobenzoate synthase, EC 4.1.3.38
   4-amino-4-deoxychorismate → 4-Aminobenzoate + H+ + Pyruvate  (cytosol)
   Genes: 765100.3.447.peg
   MetaNetX MNXR467

3. dihydropteroate synthase, EC 2.5.1.15
   2-Amino-4-hydroxy-6-hydroxymethyl-7,8-dihydropteridine + 4-Aminobenzoate → Dihydropteroate + H2O  (cytosol)
   Genes: (WP_002517047.1 or HMPREF9598_RS01335) or WP_002516846.1
   MetaNetX MNXR1587

4. dihydrofolate synthase, EC 6.3.2.12
   ATP + Dihydropteroate + L-glutamate → ADP + 7,8-Dihydrofolate + H+ + phosphate  (cytosol)
   Genes: 765100.3.935_11_19.peg
   MetaNetX MNXR32670

5. dihydrofolate reductase, EC 1.5.1.3
   7,8-Dihydrofolate + NADP+ ⇌ Folate + NADPH  (cytosol)
   Genes: HMPREF9598_RS03010
   MetaNetX MNXR2269

6. Dihydrofolate Reductase, EC 1.5.1.3
   7,8-Dihydrofolate + H+ + NADPH ⇌ NADP+ + 5,6,7,8-Tetrahydrofolate  (cytosol)
   Genes: 765100.3.1761_12.peg
   Rhea 15012; KEGG R00939; MetaNetX MNXR97401

7. 5-Formyltetrahydrofolate:L-glutamate N-formiminotransferase
   5-formyltetrahydrofolate(2-) + L-glutamate ⇌ H+ + N-Formyl-L-glutamate + 5,6,7,8-Tetrahydrofolate  (cytosol)
   Genes: HMPREF9598_RS0111340 or WP_002517988.1

8. TetrahydrofolateL-glutamate gamma-ligase (ADP-forming), EC 6.3.2.17
   ATP + L-glutamate + 5,6,7,8-Tetrahydrofolate → ADP + H+ + phosphate + Tetrahydrofolyl-[Glu](2)  (cytosol)
   Genes: 765100.3.935_11_19.peg
   MetaNetX MNXR82872

9. Formate-Tetrahydrofolate Ligase, EC 6.3.2.17
   ATP + Formate + 5,6,7,8-Tetrahydrofolate → 10-Formyltetrahydrofolate + ADP + phosphate  (cytosol)
   Genes: HMPREF9598_RS02385 or WP_032496461.1
   MetaNetX MNXR2319

10. Folylpolyglutamate Synthetase (10Fthf), EC 6.3.2.17
   10-Formyltetrahydrofolate + ATP + 4 L-glutamate → 10-formyltetrahydrofolate-[Glu](5) + ADP + 3 H2O + H+ + phosphate  (cytosol)
   Genes: HMPREF9598_RS06710 and HMPREF9598_RS06710
   MetaNetX MNXR81305

11. formyltetrahydrofolate deformylase, EC 3.5.1.10
   10-Formyltetrahydrofolate + H2O → Formate + H+ + 5,6,7,8-Tetrahydrofolate  (cytosol)
   Genes: WP_002516034.1 or HMPREF9598_RS03330
   MetaNetX MNXR2317

12. Glutamate formiminotransferase (EC 2.1.2.5) @ Glutamate formyltransferase
   5-Formiminotetrahydrofolate + L-glutamate ⇌ N-Formimidoyl-L-glutamate + H+ + 5,6,7,8-Tetrahydrofolate  (cytosol)
   Genes: HMPREF9598_RS0111340 or WP_002517988.1
   MetaNetX MNXR32839

13. Glycine Cleavage System, EC 2.1.2.10
   Glycine + NAD+ + 5,6,7,8-Tetrahydrofolate → CO2 + 5,10-Methylenetetrahydrofolate + NADH + Ammonium  (cytosol)
   Genes: WP_002515979.1 or HMPREF9598_RS03365
   MetaNetX MNXR83036

14. methylenetetrahydrofolate reductase NADPH2, EC 1.5.1.20
   5-Methyltetrahydrofolate + NADP+ ⇌ 2 H+ + 5,10-Methylenetetrahydrofolate + NADPH  (cytosol)
   Genes: HMPREF9598_RS07105
   MetaNetX MNXR3645

15. Methylenetetrahydrofolate Dehydrogenase (NADP), EC 1.5.1.5
   5,10-Methylenetetrahydrofolate + NADP+ ⇌ 5,10-Methenyltetrahydrofolate + NADPH  (cytosol)
   Genes: HMPREF9598_RS03345 and HMPREF9598_RS03345
   Rhea 22815; KEGG R01220; MetaNetX MNXR101749

16. aminomethyltransferase
   5-formyltetrahydrofolate(2-) + H+ ⇌ H2O + 5,10-Methenyltetrahydrofolate  (cytosol)
   Genes: HMPREF9598_RS03365 or WP_002515979.1
   MetaNetX MNXR2272

17. Methenyltetrahydrofolate Cyclohydrolase, EC 3.5.4.9
   H2O + 5,10-Methenyltetrahydrofolate ⇌ 10-Formyltetrahydrofolate + H+  (cytosol)
   Genes: (WP_032496461.1 or HMPREF9598_RS02385) or (HMPREF9598_RS03345 and HMPREF9598_RS03345)
   Rhea 23703; KEGG R01655; MetaNetX MNXR101748

18. rxn03005
   N2-Formyl-N1-(5-phospho-D-ribosyl)glycinamide + 2 H+ + 5,6,7,8-Tetrahydrofolate ⇌ N1-(5-Phospho-D-ribosyl)glycinamide + H2O + 5,10-Methenyltetrahydrofolate  (cytosol)
   Genes: WP_002515979.1 or HMPREF9598_RS03365

19. dihydropteroate synthase, EC 2.5.1.15
   2-Amino-4-hydroxy-6-hydroxymethyl-7,8-dihydropteridine diphosphate + 4-Aminobenzoate → Dihydropteroate + Diphosphate  (cytosol)
   Genes: 765100.3.2134.peg
   MetaNetX MNXR69004

20. alkaline phosphatase (Dihydroneopterin), EC 3.1.3.1
   7,8-dihydroneopterin 3-triphosphate(4-) + 3 H2O → Dihydroneopterin + 2 H+ + 3 phosphate  (cytosol)
   Genes: WP_002524882.1 or WP_002515785.1 or WP_002515940.1 or WP_002515873.1
   MetaNetX MNXR603

21. dihydroneopterin aldolase, EC 4.1.2.25
   Dihydroneopterin → 2-Amino-4-hydroxy-6-hydroxymethyl-7,8-dihydropteridine + glycolaldehyde  (cytosol)
   Genes: 765100.3.2135_7.peg
   MetaNetX MNXR1567

22. 2-amino-4-hydroxy-6-hydroxymethyldihydropteridine diphosphokinase, EC 2.7.6.3
   2-Amino-4-hydroxy-6-hydroxymethyl-7,8-dihydropteridine + ATP → 2-Amino-4-hydroxy-6-hydroxymethyl-7,8-dihydropteridine diphosphate + AMP + H+  (cytosol)
   Genes: 765100.3.2136.peg
   MetaNetX MNXR55638

23. Meso-diaminopimelate D-dehydrogenase, EC 1.4.1.16
   meso-2,6-Diaminoheptanedioate + H2O + NADP+ ⇌ H+ + L-2-Amino-6-oxopimelate + NADPH + Ammonium  (cytosol)
   Genes: 765100.3.1384.peg
   MetaNetX MNXR93769

24. Dihydroneopterin triphosphate pyrophosphatase, EC 3.6.1.-
   7,8-dihydroneopterin 3-triphosphate(4-) + H2O → Dihydroneopterin monophosphate + H+ + Diphosphate  (cytosol)
   MetaNetX MNXR1717

25. Dihydroneopterin monophosphate dephosphorylase, EC 3.6.1.-
   Dihydroneopterin monophosphate + H2O → Dihydroneopterin + phosphate  (cytosol)
   MetaNetX MNXR1716

26. 5-Formethyltetrahydrofolate Cyclo-Ligase, EC 6.3.3.2
   5-formyltetrahydrofolate(2-) + ATP → ADP + 5,10-Methenyltetrahydrofolate + phosphate  (cytosol)
   Genes: (WP_002517401.1 or HMPREF9598_RS00305) or HMPREF9598_RS09305
   Rhea 10491; KEGG R02301; MetaNetX MNXR99668

27. GTP 7, 8-8, 9-Dihydrolase, EC 3.5.4.16
   GTP + H2O → Formamidopyrimidine nucleoside triphosphate  (cytosol)
   Genes: HMPREF9598_RS01370
   MetaNetX MNXR2834

28. Formamidopyrimidine Nucleoside Triphosphate 7, 8-8, 9-Dihydrolase, EC 3.5.4.16
   Formamidopyrimidine nucleoside triphosphate + H2O → 2,5-Diaminopyrimidine nucleoside triphosphate + Formate + H+  (cytosol)
   Genes: HMPREF9598_RS01370
   MetaNetX MNXR85297

29. GTP 7, 8-8, 9-Dihydrolase, EC 3.5.4.16
   2,5-Diaminopyrimidine nucleoside triphosphate → 2,5-Diamino-6-(5-triphosphoryl-3,4-trihydroxy-2-oxopentyl)- amino-4-oxopyrimidine  (cytosol)
   Genes: HMPREF9598_RS01370
   MetaNetX MNXR74388

30. 2-Amino-4-Hydroxy-6- (Erythro-1, 2, 3-Trihydroxypropyl) Dihydropteridine Triphosphate 7, 8-8, 9-Dihydrolase, EC 3.5.4.16
   7,8-dihydroneopterin 3-triphosphate(4-) + H2O → 2,5-Diamino-6-(5-triphosphoryl-3,4-trihydroxy-2-oxopentyl)- amino-4-oxopyrimidine  (cytosol)
   Genes: HMPREF9598_RS01370
   MetaNetX MNXR74304

Genes: HMPREF9598_RS0111340, WP_002517988.1, 765100.3.447.peg, 765100.3.343_21_22.peg, WP_002524882.1, WP_002515785.1, WP_002515940.1, WP_002515873.1, 765100.3.1384.peg, HMPREF9598_RS03010, 765100.3.1761_12.peg, 765100.3.935_11_19.peg, 765100.3.2135_7.peg, WP_002517047.1, HMPREF9598_RS01335, WP_002516846.1, 765100.3.2134.peg, HMPREF9598_RS03365, WP_002515979.1, HMPREF9598_RS06710, WP_002517401.1, HMPREF9598_RS00305, HMPREF9598_RS09305, WP_002516034.1, HMPREF9598_RS03330, HMPREF9598_RS02385, WP_032496461.1, 765100.3.2136.peg, HMPREF9598_RS07105, HMPREF9598_RS03345, HMPREF9598_RS01370